EMBL GEMs Bifidobacterium pseudolongum PV8 2: Starch and sucrose metabolism
Organism: Bifidobacterium pseudolongum PV8 2
3 reactions and 4 genes.
The model file names no subsystems; reactions are grouped by the subsystem or pathway that their identifiers have in BiGG, VMH, KEGG or MetaCyc, so a group may be only a fragment of its pathway.

- H2O + Cellobiose -> 2 D-Glucose in the cytosol. Beta-glucosidase (EC 3.2.1.74), encoded by WP_039172672.1.
- ATP + H2O + Cellobiose -> ADP + D-Glucose 6-phosphate + D-Glucose + H+ in the cytosol. Beta-glucoside kinase, encoded by WP_039172661.1.
- H2O + Maltose -> 2 D-Glucose in the cytosol. Alpha glucosidase (EC 3.2.1.20), encoded by WP_039172703.1 or WP_039172726.1.

Genes: WP_039172672.1, WP_039172661.1, WP_039172703.1, WP_039172726.1